One subsystem of Path2Models BMID000000140549, a genome-scale metabolic model of Shewanella frigidimarina (strain NCIMB 400): 44 reactions and 43 genes.
The model assigns no subsystems; reactions are grouped by the KEGG pathway of their KEGG reaction, so a group may be only a fragment of its pathway. Arrows are two-way because the pipeline did not curate directions.

reaction | equation | compartment | EC | gene rule | PMID
ATP:L-aspartate 4-phosphotransferase | ATP + L-aspartate(1-) <-> 4-phosphonato-L-aspartic acid(2-) + ADP | intracellular | 2.7.2.4 | lysC [Sfri_0535] or thrA [Sfri_2906] or SFRI_RS18255 [Sfri_3550] or MetaCyc_GIXS_558_MONOMER | -
L-Aspartate-4-semialdehyde:NADP+ oxidoreductase (phosphorylating) | H(+) + 4-phosphonato-L-aspartic acid(2-) + NADPH <-> L-aspartate 4-semialdehyde + NADP(+) + phosphate | intracellular | 1.2.1.11 | SFRI_RS07150 [Sfri_1393] or MetaCyc_GIXS_1445_MONOMER | -
L-Homoserine:NAD+ oxidoreductase | H(+) + NADH(2-) + L-aspartate 4-semialdehyde <-> L-homoserine zwitterion + NAD(+) | intracellular | 1.1.1.3 | thrA [Sfri_2906] or SFRI_RS18255 [Sfri_3550] | -
L-homoserine:NADP+ oxidoreductase | H(+) + L-aspartate 4-semialdehyde + NADPH <-> L-homoserine zwitterion + NADP(+) | intracellular | 1.1.1.3 | thrA [Sfri_2906] or SFRI_RS18255 [Sfri_3550] or MetaCyc_GIXS_3667_MONOMER | -
Succinyl-CoA:L-homoserine O-succinyltransferase | CoA + O-succinyl-L-homoserinate(1-) <-> L-homoserine zwitterion + succinyl-CoA(5-) | intracellular | 2.3.1.46 | metA [Sfri_1336] | -
Acetyl-CoA:L-homoserine O-acetyltransferase | CoA + O-acetyl-L-homoserine zwitterion <-> acetyl-CoA(4-) + L-homoserine zwitterion | intracellular | 2.3.1.31 | - | -
acetyl-CoA:L-serine O-acetyltransferase | CoA + O-acetyl-L-serine zwitterion <-> acetyl-CoA(4-) + L-serine | intracellular | 2.3.1.30 | cysE [Sfri_2426] or MetaCyc_GIXS_2509_MONOMER | -
L-Serine hydro-lyase | 2-aminoacrylic acid + H2O <-> L-serine | intracellular | 4.3.1.17 | SFRI_RS03545 [Sfri_0687] or SFRI_RS12340 [Sfri_2402] | -
L-serine hydro-lyase (adding homocysteine; L-cystathionine-forming) | H2O + L-cystathionine dizwitterion <-> homocysteine zwitterion + L-serine | intracellular | 4.2.1.22 | MetaCyc_GIXS_2551_MONOMER | -
5-Methyltetrahydrofolate:L-homocysteine S-methyltransferase | L-methionine zwitterion + (6S)-5,6,7,8-tetrahydrofolate <-> homocysteine zwitterion + 5-methyltetrahydrofolate(2-) | intracellular | 2.1.1.13, 2.1.1.14 | metH [Sfri_0872] or SFRI_RS18395 [Sfri_3578] or MetaCyc_GIXS_912_MONOMER | -
L-cystathionine L-homocysteine-lyase (deaminating; pyruvate-forming) | H2O + L-cystathionine dizwitterion <-> homocysteine zwitterion + NH4(+) + pyruvate | intracellular | 4.4.1.8 | SFRI_RS08355 [Sfri_1621] or MetaCyc_GIXS_1686_MONOMER | -
5-Methyltetrahydropteroyltri-L-glutamate:L-homocysteine S-methyltransferase | homocysteine zwitterion + 5-methyltetrahydropteroyltri-L-glutamate(4-) <-> tetrahydropteroyltri-L-glutamate(4-) + L-methionine zwitterion | intracellular | 2.1.1.14 | SFRI_RS18395 [Sfri_3578] or metH [Sfri_0872] or MetaCyc_GIXS_3695_MONOMER | -
R07396 | 4-methylthio-2-oxobutanoate + L-glutamate <-> 2-oxoglutarate + L-methionine zwitterion | intracellular | 2.6.1.2, 2.6.1.42, 2.6.1.5, 2.6.1.57, 2.6.1.6, 2.6.1.73 | SFRI_RS10405 [Sfri_2024] | -
L-cysteate:2-oxoglutarate aminotransferase | 2-oxoglutarate + L-cysteate(1-) <-> 3-sulfonatopyruvate(2-) + L-glutamate | intracellular | 2.6.1.1 | SFRI_RS10935 [Sfri_2126] | -
3-sulfino-L-alanine:2-oxoglutarate aminotransferase | 2-oxoglutarate + 3-sulfino-L-alanine <-> 3-sulfinyl-pyruvate + L-glutamate | intracellular | 2.6.1.-, 2.6.1.1 | SFRI_RS10935 [Sfri_2126] | -
L-Cysteine:2-oxoglutarate aminotransferase | 2-oxoglutarate + L-cysteine zwitterion <-> 3-mercaptopyruvate + L-glutamate | intracellular | 2.6.1.1, 2.6.1.3 | SFRI_RS10935 [Sfri_2126] | -
3-Mercaptopyruvate:cyanide sulfurtransferase | pyruvate + trioxidosulfanidosulfate(1-) <-> 3-mercaptopyruvate + HSO(3)(-) | intracellular | 2.8.1.2 | SFRI_RS15600 [Sfri_3019] | -
L-cysteine:2-oxoglutarate aminotransferase | 2-oxoglutarate + L-cysteine zwitterion <-> 3-mercaptopyruvate + glutamate(1-) | intracellular | 2.6.1.1 | SFRI_RS10935 [Sfri_2126] | -
O-acetyl-L-homoserine acetate-lyase (L-homocysteine forming) | H(+) + thioredoxin + trioxidosulfanidosulfate(1-) + O-acetyl-L-homoserine zwitterion <-> homocysteine zwitterion + thioredoxin disulfide + acetate + HSO(3)(-) | intracellular | 2.5.1.49 | metB [Sfri_3551] or SFRI_RS16305 [Sfri_3160] | -
O3-acetyl-L-serine:hydrogen-sulfide 2-amino-2-carboxyethyltransferase | acetate + L-cysteine zwitterion <-> O-acetyl-L-serine zwitterion + hydrogen sulfide | intracellular | 2.5.1.47, 2.5.1.49, 2.5.1.65, 4.2.99.8 | SFRI_RS09650 [Sfri_1878] or cysK [Sfri_2468] or MetaCyc_GIXS_2551_MONOMER | -
O3-Acetyl-L-serine acetate-lyase (adding hydrogen sulfide) | H(+) + S-sulfo-L-cysteine + acetate <-> trioxidosulfanidosulfate(1-) + O-acetyl-L-serine zwitterion | intracellular | 2.5.1.47, 2.5.1.48 | MetaCyc_GIXS_2551_MONOMER | -
O4-succinyl-L-homoserine:hydrogen sulfide S-(3-amino-3-carboxypropyl)transferase | O-succinyl-L-homoserinate(1-) + hydrogen sulfide <-> homocysteine zwitterion + succinate(2-) | intracellular | 2.5.1.-, 2.5.1.48, 4.2.99.9 | metB [Sfri_3551] | -
S-(5-deoxy-D-ribos-5-yl)-L-homocysteine homocysteine-lyase [(4S)-4,5-dihydroxypentan-2,3-dione-forming] | homocysteine zwitterion + (S)-4,5-dihydroxypentane-2,3-dione <-> S-(5-deoxy-D-ribos-5-yl)-L-homocysteine zwitterion | intracellular | 4.4.1.21 | luxS [Sfri_0947] or MetaCyc_GIXS_987_MONOMER | -
S-Adenosyl-L-homocysteine homocysteinylribohydrolase | adenine + S-(5-deoxy-D-ribos-5-yl)-L-homocysteine zwitterion <-> S-adenosyl-L-homocysteine + H2O | intracellular | 3.2.2.9 | SFRI_RS15330 [Sfri_2966] or MetaCyc_GIXS_3079_MONOMER | -
S-Adenosyl-L-methionine:L-homocysteine S-methyltransferase | H(+) + S-adenosyl-L-homocysteine + L-methionine zwitterion <-> homocysteine zwitterion + S-adenosyl-L-methionine | intracellular | 2.1.1.-, 2.1.1.10 | metH [Sfri_0872] or SFRI_RS18395 [Sfri_3578] | -
S-adenosyl-L-methionine carboxy-lyase [(5-deoxy-5-adenosyl)(3-aminopropyl)methylsulfonium-forming] | H(+) + S-adenosyl-L-methionine <-> CO(2) + S-adenosylmethioninaminium | intracellular | 4.1.1.50 | SFRI_RS08760 [Sfri_1699] or MetaCyc_GIXS_1764_MONOMER | -
S-adenosylmethioninamine:putrescine 3-aminopropyltransferase | H(+) + spermidine(3+) + 5'-S-methyl-5'-thioadenosine <-> putrescine + S-adenosylmethioninaminium | intracellular | 2.5.1.16 | SFRI_RS16835 [Sfri_3264] or MetaCyc_GIXS_544_MONOMER or MetaCyc_GIXS_3378_MONOMER | -
S-adenosylmethioninamine:spermidine 3-aminopropyltransferase | H(+) + 5'-S-methyl-5'-thioadenosine + spermine(4+) <-> spermidine(3+) + S-adenosylmethioninaminium | intracellular | 2.5.1.16, 2.5.1.22 | SFRI_RS16835 [Sfri_3264] | -
ATP:L-methionine S-adenosyltransferase | H2O + ATP + L-methionine zwitterion <-> diphosphate(3-) + S-adenosyl-L-methionine + phosphate | intracellular | 2.5.1.6 | metK [Sfri_0646] or MetaCyc_GIXS_670_MONOMER | -
O-acetyl-L-homoserine:hydrogen sulfide S-(3-amino-3-carboxypropyl)transferase | O-acetyl-L-homoserine zwitterion + hydrogen sulfide <-> homocysteine zwitterion + acetate | intracellular | 2.5.1.49, 4.2.99.10, 4.2.99.8 | SFRI_RS16305 [Sfri_3160] or metB [Sfri_3551] or MetaCyc_GIXS_3274_MONOMER | -
O-Acetyl-L-homoserine succinate-lyase (adding cysteine) | H(+) + acetate + L-cystathionine dizwitterion <-> L-cysteine zwitterion + O-acetyl-L-homoserine zwitterion | intracellular | 2.5.1.48, 2.5.1.49, 4.2.99.9 | metB [Sfri_3551] | -
L-Cysteine hydrogen-sulfide-lyase (deaminating; pyruvate-forming) | H2O + L-cysteine zwitterion <-> H(+) + NH4(+) + pyruvate + hydrogen sulfide | intracellular | 4.1.99.1, 4.4.1.1, 4.4.1.8 | SFRI_RS08355 [Sfri_1621] | -
L-methionine methanethiol-lyase (deaminating;2-oxobutanoate-forming) | H2O + L-methionine zwitterion <-> NH4(+) + 2-oxobutanoate + methanethiol | intracellular | 4.4.1.11 | megL [Sfri_1369] or MetaCyc_GIXS_1421_MONOMER | -
O-Succinyl-L-homoserine succinate-lyase (deaminating; 2-oxobutanoate-forming) | H(+) + H2O + O-succinyl-L-homoserinate(1-) <-> 2 H(+) + NH4(+) + 2-oxobutanoate + succinate(2-) | intracellular | 2.5.1.48, 4.2.99.9 | metB [Sfri_3551] or MetaCyc_GIXS_3668_MONOMER | -
L-cystathionine cysteine-lyase (deaminating; 2-oxobutanoate-forming) | H2O + L-cystathionine dizwitterion <-> NH4(+) + 2-oxobutanoate + L-cysteine zwitterion | intracellular | 4.4.1.1 | MetaCyc_GIXS_2551_MONOMER | -
O-Succinyl-L-homoserine succinate-lyase (adding cysteine) | H(+) + succinate(2-) + L-cystathionine dizwitterion <-> L-cysteine zwitterion + O-succinyl-L-homoserinate(1-) | intracellular | 2.5.1.48, 4.2.99.9 | metB [Sfri_3551] or MetaCyc_GIXS_3668_MONOMER | -
L-Cystine L-Cysteine-lyase (deaminating) | H2O + L-cystine zwitterion <-> NH4(+) + pyruvate + 3-disulfanyl-L-alanine zwitterion | intracellular | 4.4.1.1, 4.4.1.8 | SFRI_RS08355 [Sfri_1621] | -
L-Methionine:oxygen oxidoreductase (deaminating) | H2O + dioxygen + L-methionine zwitterion <-> NH4(+) + hydrogen peroxide + 4-methylthio-2-oxobutanoate | intracellular | 1.4.3.2 | SFRI_RS10405 [Sfri_2024] | -
1,2-dihydroxy-5-(methylthio)pent-1-en-3-one:oxygen oxidoreductase (formate-forming) | H(+) + 4-methylthio-2-oxobutanoate + formate <-> dioxygen + 1,2-dihydroxy-3-keto-5-methylthiopentene | intracellular | 1.13.11.54 | - | -
2-hydroxy-5-(methylthio)-3-oxopent-1-enyl phosphate phosphohydrolase | H2O + 5-(methylsulfanyl)-2,3-dioxopentyl phosphate(2-) <-> H(+) + 1,2-dihydroxy-3-keto-5-methylthiopentene + phosphate | intracellular | 3.1.3.77, 3.1.3.87 | mtnC [Sfri_3966] or MetaCyc_GIXS_4095_MONOMER | -
Trimethylaminoacetate:L-homosysteine S-methyltransferase | homocysteine zwitterion + betaine <-> N,N-dimethylglycine zwitterion + L-methionine zwitterion | intracellular | 2.1.1.5 | metH [Sfri_0872] or SFRI_RS18395 [Sfri_3578] | -
Methylthioadenosine methylthioribohydrolase | adenine + 5-S-methyl-5-thio-alpha-D-ribofuranose <-> 5'-S-methyl-5'-thioadenosine + H2O | intracellular | 3.2.2.16, 3.2.2.9 | SFRI_RS15330 [Sfri_2966] | -
S-methyl-5-thio-D-ribulose-1-phosphate hydro-lyase | H2O + 5-(methylsulfanyl)-2,3-dioxopentyl phosphate(2-) <-> S-methyl-5-thio-D-ribulose 1-phosphate(2-) | intracellular | 4.2.1.109 | MetaCyc_GIXS_4095_MONOMER | -
5-Methylthio-5-deoxy-D-ribose-1-phosphate ketol-isomerase | S-methyl-5-thio-alpha-D-ribose 1-phosphate(2-) <-> S-methyl-5-thio-D-ribulose 1-phosphate(2-) | intracellular | 5.3.1.23 | - | -

Genes: lysC, thrA, SFRI_RS18255, MetaCyc_GIXS_558_MONOMER, SFRI_RS07150, MetaCyc_GIXS_1445_MONOMER, MetaCyc_GIXS_3667_MONOMER, SFRI_RS10405, SFRI_RS15330, SFRI_RS16835, MetaCyc_GIXS_544_MONOMER, MetaCyc_GIXS_3378_MONOMER, SFRI_RS08760, MetaCyc_GIXS_1764_MONOMER, metH, SFRI_RS18395, MetaCyc_GIXS_912_MONOMER, SFRI_RS08355, MetaCyc_GIXS_1686_MONOMER, MetaCyc_GIXS_3695_MONOMER, metK, MetaCyc_GIXS_670_MONOMER, luxS, MetaCyc_GIXS_987_MONOMER, MetaCyc_GIXS_3079_MONOMER, metB, megL, MetaCyc_GIXS_1421_MONOMER, mtnC, MetaCyc_GIXS_4095_MONOMER, SFRI_RS09650, cysK, MetaCyc_GIXS_2551_MONOMER, cysE, MetaCyc_GIXS_2509_MONOMER, SFRI_RS03545, SFRI_RS12340, SFRI_RS10935, SFRI_RS15600, metA, MetaCyc_GIXS_3668_MONOMER, SFRI_RS16305, MetaCyc_GIXS_3274_MONOMER

Subsystem: Cysteine and methionine metabolism